Amino sugar and nucleotide sugar metabolism - Staphylococcus aureus subsp. aureus Z172 (MRSA/VISA)
KEGG pathway sauz00520
Organism: Staphylococcus aureus subsp. aureus Z172 (MRSA/VISA) (Prokaryotes > Bacteria > Bacilli > Staphylococcus)
Genes are placed on KEGG's reference pathway by orthology. The organism may not use every step.
Class: Metabolism > Carbohydrate metabolism

## UDP-MurNAc biosynthesis, Fru-6P => UDP-MurNAc (module M00995, complete in this genome)
(1) D-Fructose 6-phosphate => D-Glucosamine 6-phosphate. L-Glutamine + D-Fructose 6-phosphate <=> L-Glutamate + D-Glucosamine 6-phosphate (R00768, EC 2.6.1.16). Catalysed by glutamine---fructose-6-phosphate transaminase (isomerizing): glmS (SAZ172_2256).
(2) D-Glucosamine 6-phosphate <=> alpha-D-Glucosamine 1-phosphate. alpha-D-Glucosamine 1-phosphate <=> D-Glucosamine 6-phosphate (R02060, EC 5.4.2.10). Catalysed by phosphoglucosamine mutase: SAZ172_2262.
(3) alpha-D-Glucosamine 1-phosphate => N-Acetyl-alpha-D-glucosamine 1-phosphate. Acetyl-CoA + alpha-D-Glucosamine 1-phosphate <=> CoA + N-Acetyl-alpha-D-glucosamine 1-phosphate (R05332, EC 2.3.1.157). Catalysed by bifunctional UDP-N-acetylglucosamine pyrophosphorylase / glucosamine-1-phosphate N-acetyltransferase: gcaD (SAZ172_0501).
(4) N-Acetyl-alpha-D-glucosamine 1-phosphate => UDP-N-acetyl-alpha-D-glucosamine. UTP + N-Acetyl-alpha-D-glucosamine 1-phosphate <=> Diphosphate + UDP-N-acetyl-alpha-D-glucosamine (R00416, EC 2.7.7.23). Catalysed by bifunctional UDP-N-acetylglucosamine pyrophosphorylase / glucosamine-1-phosphate N-acetyltransferase: gcaD.
(5) UDP-N-acetyl-alpha-D-glucosamine => UDP-N-acetyl-3-(1-carboxyvinyl)-D-glucosamine. Phosphoenolpyruvate + UDP-N-acetyl-alpha-D-glucosamine <=> UDP-N-acetyl-3-(1-carboxyvinyl)-D-glucosamine + Orthophosphate (R00660, EC 2.5.1.7). Catalysed by UDP-N-acetylglucosamine 1-carboxyvinyltransferase: murA1 (SAZ172_2204), murA2 (SAZ172_2228).
(6) UDP-N-acetyl-3-(1-carboxyvinyl)-D-glucosamine => UDP-N-acetylmuramate. UDP-N-acetylmuramate + NAD+ <=> UDP-N-acetyl-3-(1-carboxyvinyl)-D-glucosamine + NADH + H+ (R03191, EC 1.3.1.98). Catalysed by UDP-N-acetylmuramate dehydrogenase: murB (SAZ172_0748). Alternatively: UDP-N-acetylmuramate + NADP+ <=> UDP-N-acetyl-3-(1-carboxyvinyl)-D-glucosamine + NADPH + H+ (R03192, EC 1.3.1.98). Catalysed by UDP-N-acetylmuramate dehydrogenase: murB.

## UDP-Glc biosynthesis, Glc => UDP-Glc (module M00549, complete in this genome)
(1) alpha-D-Glucose => alpha-D-Glucose 6-phosphate. ATP + alpha-D-Glucose <=> ADP + alpha-D-Glucose 6-phosphate (R01786, EC 2.7.1.2). Catalysed by glucokinase: glkA (SAZ172_1561).
(2) alpha-D-Glucose 6-phosphate <=> D-Glucose 1-phosphate. D-Glucose 1-phosphate <=> alpha-D-Glucose 6-phosphate (R00959, EC 5.4.2.2). Catalysed by phosphoglucomutase: SAZ172_2588.
(3) D-Glucose 1-phosphate <=> UDP-glucose. UTP + D-Glucose 1-phosphate <=> Diphosphate + UDP-glucose (R00289, EC 2.7.7.9). Catalysed by UTP--glucose-1-phosphate uridylyltransferase: gtaB (SAZ172_2596).

## Further reactions
  D-Fructose 6-phosphate <=> D-Mannose 6-phosphate. D-Mannose 6-phosphate <=> D-Fructose 6-phosphate (R00772, EC 5.3.1.8). Catalysed by mannose-6-phosphate isomerase: SAZ172_2247, pmi (SAZ172_2761).
  UDP-glucose <=> UDP-alpha-D-galactose (R00291, EC 5.1.3.2). Catalysed by UDP-glucose 4-epimerase: SAZ172_0138.
  D-Glucosamine 6-phosphate => D-Fructose 6-phosphate. D-Glucosamine 6-phosphate + H2O <=> D-Fructose 6-phosphate + Ammonia (R00765, EC 3.5.99.6). Catalysed by glucosamine-6-phosphate deaminase: SAZ172_0571.
  UDP-N-acetyl-alpha-D-glucosamine <=> UDP-N-acetyl-D-mannosamine (R00420, EC 5.1.3.14). Catalysed by UDP-N-acetylglucosamine 2-epimerase (non-hydrolysing): SAZ172_0174, mnaA (SAZ172_2215).
  N-Acetyl-D-mannosamine 6-phosphate <=> N-Acetyl-D-glucosamine 6-phosphate. N-Acetyl-D-glucosamine 6-phosphate <=> N-Acetyl-D-mannosamine 6-phosphate (R02087, EC 5.1.3.9). Catalysed by N-acylglucosamine-6-phosphate 2-epimerase: nanE (SAZ172_0318).
  N-Acetyl-D-glucosamine 6-phosphate => D-Glucosamine 6-phosphate. N-Acetyl-D-glucosamine 6-phosphate + H2O <=> D-Glucosamine 6-phosphate + Acetate (R02059, EC 3.5.1.25). Catalysed by N-acetylglucosamine-6-phosphate deacetylase: SAZ172_0712.
  N-Acetyl-D-glucosamine => N-Acetyl-D-glucosamine 6-phosphate. Protein N(pi)-phospho-L-histidine + N-Acetyl-D-glucosamine <=> Protein histidine + N-Acetyl-D-glucosamine 6-phosphate (R05199, EC 2.7.1.193). Catalysed by sugar PTS system EIIA component: SAZ172_1435; N-acetylglucosamine PTS system EIICBA or EIICB component: SAZ172_1739.
  N-Acetylmuramic acid 6-phosphate <=> N-Acetyl-D-glucosamine 6-phosphate. (R)-Lactate + N-Acetyl-D-glucosamine 6-phosphate <=> N-Acetylmuramic acid 6-phosphate + H2O (R08555, EC 4.2.1.126). Catalysed by N-acetylmuramic acid 6-phosphate etherase: SAZ172_0201.
  N-Acetylmuramate => N-Acetylmuramic acid 6-phosphate. N-Acetylmuramate + Protein N(pi)-phospho-L-histidine <=> N-Acetylmuramic acid 6-phosphate + Protein histidine (R08559, EC 2.7.1.192). Catalysed by sugar PTS system EIIA component: SAZ172_1435.
  alpha-D-Glucose 6-phosphate <=> beta-D-Fructose 6-phosphate (R02740, EC 5.3.1.9). Catalysed by glucose-6-phosphate isomerase: SAZ172_0903.
  alpha-D-Glucose 6-phosphate <=> D-Fructose 6-phosphate (R13199, EC 5.3.1.9). Catalysed by glucose-6-phosphate isomerase: SAZ172_0903.
  D-Fructose => D-Fructose 6-phosphate. ATP + D-Fructose <=> ADP + D-Fructose 6-phosphate (R00760, EC 2.7.1.4). Catalysed by fructokinase: SAZ172_2040.
  D-Glucose => alpha-D-Glucose 6-phosphate. Protein N(pi)-phospho-L-histidine + D-Glucose <=> Protein histidine + alpha-D-Glucose 6-phosphate (R02738, EC 2.7.1.199). Catalysed by sugar PTS system EIIA component: SAZ172_1435; maltose/glucose PTS system EIICB component: SAZ172_0244; glucose PTS system EIICBA or EIICB component: glcA (SAZ172_0199), glcB (SAZ172_2635).

## Compounds on the reference map, across all species
UDP-glucose; D-Glucose; UDP-N-acetyl-alpha-D-glucosamine; UDP-alpha-D-galactose; D-Fructose 6-phosphate; D-Fructose; GDP-mannose; D-Glucose 1-phosphate; CMP-N-acetylneuraminate; N-Acetyl-D-glucosamine; D-Mannose; UDP-glucuronate; D-Xylose; UDP-D-xylose; D-Glucuronate; UDP-N-acetyl-D-galactosamine; D-Arabinose; L-Arabinose; alpha-D-Glucose; N-Acetylneuraminate; D-Mannose 6-phosphate; GDP-L-fucose; D-Glucosamine; D-Galacturonate; D-Glucosamine 6-phosphate; N-Acetyl-D-glucosamine 6-phosphate; GDP-glucose; alpha-D-Galactose 1-phosphate; Chitin; ADP-glucose; CDP-glucose; UDP-D-galacturonate; D-Mannose 1-phosphate; N-Acetyl-D-mannosamine; alpha-D-Glucose 6-phosphate; Pectin; Chitosan; UDP-L-arabinose; GDP-D-mannuronate; alpha-D-Galactose; Ferricytochrome b5; Ferrocytochrome b5; L-Fucose; UDP-N-acetylmuramate; N-Acetyl-D-galactosamine; UDP-N-acetyl-D-mannosamine; CDP-4-dehydro-6-deoxy-D-glucose; GDP-4-dehydro-6-deoxy-D-mannose; UDP-apiose; Chitobiose; CDP-abequose; UDP-L-rhamnose; GDP-L-galactose; 1,4-beta-D-Xylan; Arabinan; N-Acetylmuramate; GDP-6-deoxy-D-talose; L-Fucose 1-phosphate; GDP-6-deoxy-D-mannose; N-Glycoloyl-neuraminate; CDP-3,6-dideoxy-D-glucose; CDP-3,6-dideoxy-D-mannose; CMP-N-glycoloylneuraminate; UDP-alpha-D-galactofuranose; beta-L-Arabinose 1-phosphate; 1-Phospho-alpha-D-galacturonate; UDP-4-dehydro-6-deoxy-D-glucose; N-Acetyl-D-mannosamine 6-phosphate; CDP-4-dehydro-3,6-dideoxy-D-glucose; N-Acetyl-alpha-D-glucosamine 1-phosphate; UDP-N-acetyl-2-amino-2-deoxy-D-glucuronate; UDP-2-acetamido-4-dehydro-2,6-dideoxyglucose; UDP-2-acetamido-4-amino-2,4,6-trideoxy-alpha-D-glucose; UDP-N-acetyl-3-(1-carboxyvinyl)-D-glucosamine; D-Glucuronate 1-phosphate; D-Glucosaminide; alpha-D-Glucosamine 1-phosphate; UDP-N-acetyl-D-mannosaminouronate; N-Acetylneuraminate 9-phosphate; D-Galactosamine 6-phosphate; UDP-6-sulfoquinovose; UDP-N-acetyl-D-galactosaminuronic acid; GDP-L-gulose; UDP-L-Ara4N; UDP-L-Ara4FN; UDP-L-Ara4O; Undecaprenyl phosphate alpha-L-Ara4FN; Undecaprenyl phosphate alpha-L-Ara4N; alpha-D-Arabinopyranose 1-phosphate; N-Acetylmuramic acid 6-phosphate; GDP-D-arabinopyranose; CDP-4-dehydro-3,6-dideoxy-D-glucose epimer; CDP-ascarylose; UDP-4-keto-rhamnose; N-Acetyl-alpha-D-galactosamine 1-phosphate; UDP-L-arabinofuranose; UDP-2,3-diacetamido-2,3-dideoxy-alpha-D-glucuronate; UDP-2,3-diacetamido-2,3-dideoxy-alpha-D-mannuronate; 1,6-Anhydro-N-acetyl-beta-muramate; UDP-2-acetamido-2,6-dideoxy-beta-L-arabino-hexos-4-ulose; UDP-4-amino-4,6-dideoxy-N-acetyl-beta-L-altrosamine; UDP-2,4-bis(acetamido)-2,4,6-trideoxy-beta-L-altropyranose; 2,4-Bis(acetamido)-2,4,6-trideoxy-beta-L-altropyranose; Pseudaminic acid; CMP-pseudaminic acid; UDP-N,N'-diacetylbacillosamine; UDP-2-acetamido-3-amino-2,3-dideoxy-alpha-D-glucuronate; UDP-2-acetamido-2-deoxy-alpha-D-ribo-hex-3-uluronate; N,N'-Diacetyllegionaminate; CMP-N,N'-diacetyllegionaminate; 2,4-Diacetamido-2,4,6-trideoxy-D-mannopyranose; GDP-4-amino-4,6-dideoxy-alpha-D-mannose; GDP-4-acetamido-4,6-dideoxy-alpha-D-mannose; 3-Deoxy-D-glycero-D-galacto-non-2-ulopyranosonate; N-Acetylmuramic acid alpha-1-phosphate; 3-Deoxy-D-glycero-D-galacto-non-2-ulopyranosonate 9-phosphate; CMP-3-deoxy-D-glycero-D-galacto-non-2-ulopyranosonate; alpha-D-Galactosamine 1-phosphate

## Modules complete in this genome
  UDP-Glc biosynthesis, Glc => UDP-Glc (M00549)
  UDP-GlcNAc biosynthesis, prokaryotes, Fru-6P => UDP-GlcNAc (M00909)
  UDP-MurNAc biosynthesis, Fru-6P => UDP-MurNAc (M00995)

## Related pathways
  Glycolysis / Gluconeogenesis; Pentose and glucuronate interconversions; Fructose and mannose metabolism; Galactose metabolism; Ascorbate and aldarate metabolism; Starch and sucrose metabolism; Peptidoglycan biosynthesis
